One subsystem of SRR9275517.asm1 (Gibbons-Lab/2021_microbiome_course_data), a genome-scale metabolic model of an organism or community that the file does not name: 3 reactions and 2 genes.
The model file names no subsystems; reactions are grouped by the subsystem or pathway that their identifiers have in BiGG, VMH, KEGG or MetaCyc, so a group may be only a fragment of its pathway.

1. Myo Inositol 1 phosphate synthase, EC 5.5.1.4
   D-Glucose 6-phosphate → 1D-myo-Inositol 1-phosphate  (cytosol)
   Genes: k141_35_92

2. 1D-myo-inositol-3-phosphate lyase (isomerizing), EC 5.5.1.4
   D-Glucose 6-phosphate ⇌ 1D-myo-Inositol 3-phosphate  (cytosol)
   Genes: k141_35_92

3. 1D-myo-Inositol 3-phosphate phosphohydrolase, EC 3.1.3.25
   H2O + 1D-myo-Inositol 3-phosphate → Myo-Inositol + Phosphate  (cytosol)
   Genes: k141_38_300

Genes: k141_35_92, k141_38_300

Subsystem: Inositol phosphate metabolism